Starch and sucrose metabolism - Oryza sativa japonica (Japanese rice) (RAPDB)
KEGG pathway dosa00500
Organism: Oryza sativa japonica (Japanese rice) (RAPDB) (Eukaryotes > Plants > Monocots > Grass family)
The steps and any description are KEGG's general ones. This genome's genes are matched to them by orthology.
Class: Metabolism > Carbohydrate metabolism

## Reactions
* D-Glucose 1-phosphate => UDP-glucose. UTP + D-Glucose 1-phosphate <=> Diphosphate + UDP-glucose (R00289, EC 2.7.7.9). Catalysed by UTP--glucose-1-phosphate uridylyltransferase: Os01g0264100, Os02g0117700, Os09g0553200.
* Cellobiose => D-Glucose. Cellobiose + H2O <=> 2 D-Glucose (R00306, EC 3.2.1.21). Catalysed by beta-glucosidase: Os01g0930800, Os03g0212800, Os04g0474500, Os04g0474800, Os04g0474900, Os05g0365600, Os05g0366000, Os05g0366600, Os06g0683300, Os08g0509200, Os08g0509400, Os09g0491100, Os09g0511600.
* Cellodextrin => Cellobiose + D-Glucose. Cellodextrin + (n-2) H2O <=> (n-2) D-Glucose + Cellobiose (R02887, EC 3.2.1.21). Catalysed by beta-glucosidase: Os01g0930800, Os03g0212800, Os04g0474500, Os04g0474800, Os04g0474900, Os05g0365600, Os05g0366000, Os05g0366600, Os06g0683300, Os08g0509200, Os08g0509400, Os09g0491100, Os09g0511600.
* Maltose => D-Glucose. Maltose + H2O <=> 2 D-Glucose (R00028, EC 3.2.1.20). Catalysed by alpha-glucosidase: Os06g0675700, Os06g0676700.
* UDP-glucose => D-Glucose 1-phosphate. UDP-glucose + H2O <=> UMP + D-Glucose 1-phosphate (R00287, EC 3.6.1.9). Catalysed by ectonucleotide pyrophosphatase/phosphodiesterase family member 1/3: Os01g0196600.
* UDP-glucose => Sucrose 6'-phosphate. UDP-glucose + D-Fructose 6-phosphate <=> UDP + Sucrose 6'-phosphate (R00766, EC 2.4.1.14). Catalysed by sucrose-phosphate synthase: Os02g0184400, Os08g0301500.
* Sucrose 6'-phosphate => Sucrose. Sucrose 6'-phosphate + H2O <=> Sucrose + Orthophosphate (R00805, EC 3.1.3.24). Catalysed by sucrose-6-phosphatase: Os01g0376700, Os02g0143100, Os05g0144900.
* Sucrose => D-Glucose + D-Fructose. Sucrose + H2O <=> D-Fructose + D-Glucose (R00801, EC 3.2.1.20, 3.2.1.26). Catalysed by alpha-glucosidase: Os06g0675700, Os06g0676700; beta-fructofuranosidase: Os02g0534400, Os04g0413200, Os04g0413500, Os04g0535600, Os04g0664800, Os04g0664900, Os09g0255000, Os09g0255266; beta-fructofuranosidase: Os01g0332100, Os02g0529400, Os02g0550600, Os03g0314800, Os04g0432400, Os11g0175400.
* D-Fructose + UDP-glucose => Sucrose. UDP-glucose + D-Fructose <=> UDP + Sucrose (R00806, EC 2.4.1.13). Catalysed by sucrose synthase: Os02g0831500, Os03g0340500, Os03g0401300, Os04g0249500, Os04g0309600, Os06g0194900, Os07g0616800.
* Sucrose 6-phosphate => D-Fructose + D-Glucose 6-phosphate. Sucrose 6-phosphate + H2O <=> D-Fructose + D-Glucose 6-phosphate (R03921, EC 3.2.1.26). Catalysed by beta-fructofuranosidase: Os02g0534400, Os04g0413200, Os04g0413500, Os04g0535600, Os04g0664800, Os04g0664900, Os09g0255000, Os09g0255266; beta-fructofuranosidase: Os01g0332100, Os02g0529400, Os02g0550600, Os03g0314800, Os04g0432400, Os11g0175400.
* 1,3-beta-D-Glucan => D-Glucose. 1,3-beta-D-Glucan + H2O <=> D-Glucose + 1,3-beta-D-Glucan (R00308, EC 3.2.1.39). Catalysed by glucan endo-1,3-beta-glucosidase 1/2/3: Os03g0221500, Os07g0510200; glucan endo-1,3-beta-glucosidase 4: Os03g0374600, Os07g0577300; glucan endo-1,3-beta-glucosidase 5/6: Os02g0139300, Os08g0224500.
* beta-D-Glucoside => D-Glucose. beta-D-Glucoside + H2O <=> D-Glucose + ROH (R03527, EC 3.2.1.21). Catalysed by beta-glucosidase: Os01g0930800, Os03g0212800, Os04g0474500, Os04g0474800, Os04g0474900, Os05g0365600, Os05g0366000, Os05g0366600, Os06g0683300, Os08g0509200, Os08g0509400, Os09g0491100, Os09g0511600.

## Other genes on the map
* Os09g0511700: Similar to Prunasin hydrolase isoform PH

## Modules complete in this genome
* Glycogen biosynthesis, glucose-1P => glycogen/starch (M00854)
